icosapentaenoate biosynthesis II (6-desaturase, mammals) in an organism or community that the file does not name
Subsystem of filtered-Reactions.tbl (DriesClose/Validation-PaRMMoSaHN), a genome-scale metabolic model of an organism or community that the file does not name. It holds 33 reactions.

1. Butanoate:CoA ligase (AMP-forming) (rxn00873_c0), EC 6.2.1.3
   ATP + CoA + Butyrate => H+ + AMP + PPi + Butyryl-CoA  (cytosol)

2. Palmitate:CoA ligase (AMP-forming) (rxn00947_c0), EC 6.2.1.3
   ATP + CoA + Palmitate => H+ + AMP + PPi + Palmitoyl-CoA  (cytosol)

3. FACOAL140(ISO) (rxn05247_c0), EC 6.2.1.3
   ATP + CoA + fa1 => AMP + PPi + fa1coa  (cytosol)

4. FACOAL150(anteiso) (rxn05248_c0), EC 6.2.1.3
   ATP + CoA + fa4 => AMP + PPi + fa4coa  (cytosol)

5. FACOAL150(ISO) (rxn05249_c0), EC 6.2.1.3
   ATP + CoA + fa3 => AMP + PPi + fa3coa  (cytosol)

6. FACOAL160(ISO) (rxn05250_c0), EC 6.2.1.3
   ATP + CoA + fa6 => AMP + PPi + fa6coa  (cytosol)

7. FACOAL170(anteiso) (rxn05251_c0), EC 6.2.1.3
   ATP + CoA + fa12 => AMP + PPi + fa12coa  (cytosol)

8. FACOAL170(ISO) (rxn05252_c0), EC 6.2.1.3
   ATP + CoA + fa11 => AMP + PPi + fa11coa  (cytosol)

9. acyl-coenzyme A ligase (rxn05736_c0), EC 6.2.1.3
   ATP + CoA + Myristic acid => H+ + AMP + PPi + Myristoyl-CoA  (cytosol)

10. fatty-acid-CoA ligase (decanoate transport via vectoral Co-A coupling) (rxn08448_c0), EC 6.2.1.3
   ATP [cytosol] + CoA [cytosol] + H+ [extracellular space] + Decanoate [extracellular space] => 2 H+ [cytosol] + AMP [cytosol] + PPi [cytosol] + Decanoyl-CoA [cytosol]

11. fatty-acid-CoA ligase (dodecanoate transport via vectoral Co-A coupling) (rxn08449_c0), EC 6.2.1.3
   ATP [cytosol] + CoA [cytosol] + H+ [extracellular space] + ddca [extracellular space] => 2 H+ [cytosol] + AMP [cytosol] + PPi [cytosol] + Lauroyl-CoA [cytosol]

12. fatty-acid-CoA ligase (tetradecanoate transport via vectoral Co-A coupling) (rxn08450_c0), EC 6.2.1.3
   ATP [cytosol] + CoA [cytosol] + H+ [extracellular space] + Myristic acid [extracellular space] => 2 H+ [cytosol] + AMP [cytosol] + PPi [cytosol] + Myristoyl-CoA [cytosol]

13. fatty-acid-CoA ligase (tetradecenoate transport via vectoral Co-A coupling) (rxn08451_c0), EC 6.2.1.3
   ATP [cytosol] + CoA [cytosol] + H+ [extracellular space] + tetradecenoate [extracellular space] => H+ [cytosol] + AMP [cytosol] + PPi [cytosol] + Tetradecenoyl-CoA [cytosol]

14. fatty-acid-CoA ligase (hexadecanoate transport via vectoral Co-A coupling) (rxn08452_c0), EC 6.2.1.3
   ATP [cytosol] + CoA [cytosol] + H+ [extracellular space] + Palmitate [extracellular space] => 2 H+ [cytosol] + AMP [cytosol] + PPi [cytosol] + Palmitoyl-CoA [cytosol]

15. fatty-acid-CoA ligase (hexadecenoate transport via vectoral Co-A coupling) (rxn08453_c0), EC 6.2.1.3
   ATP [cytosol] + CoA [cytosol] + H+ [extracellular space] + hexadecenoate [extracellular space] => H+ [cytosol] + AMP [cytosol] + PPi [cytosol] + Hexadecenoyl-CoA [cytosol]

16. fatty-acid-CoA ligase (octadecanoate transport via vectoral Co-A coupling) (rxn08454_c0), EC 6.2.1.3
   ATP [cytosol] + CoA [cytosol] + H+ [extracellular space] + ocdca [extracellular space] => 2 H+ [cytosol] + AMP [cytosol] + PPi [cytosol] + strcoa [cytosol]

17. fatty-acid-CoA ligase (octadecenoate transport via vectoral Co-A coupling) (rxn08455_c0), EC 6.2.1.3
   ATP [cytosol] + CoA [cytosol] + H+ [extracellular space] + octadecenoate [extracellular space] => H+ [cytosol] + AMP [cytosol] + PPi [cytosol] + Octadecenoyl-CoA [cytosol]

18. fatty-acid-CoA ligase (hexanoate transport via vectoral Co-A coupling) (rxn08456_c0), EC 6.2.1.3
   ATP [cytosol] + CoA [cytosol] + H+ [extracellular space] + Hexanoate [extracellular space] => 2 H+ [cytosol] + AMP [cytosol] + PPi [cytosol] + Hexanoyl-CoA [cytosol]

19. fatty-acid-CoA ligase (octanoate transport via vectoral Co-A coupling) (rxn08457_c0), EC 6.2.1.3
   ATP [cytosol] + CoA [cytosol] + H+ [extracellular space] + octanoate [extracellular space] => 2 H+ [cytosol] + AMP [cytosol] + PPi [cytosol] + Octanoyl-CoA [cytosol]

20. octanoyl-CoA ligase (rxn09444_c0), EC 6.2.1.3
   ATP + CoA + octanoate => H+ + AMP + PPi + Octanoyl-CoA  (cytosol)

21. fatty-acid--CoA ligase (octadecynoate) (rxn09447_c0), EC 6.2.1.3
   ATP + CoA + octadecynoate => AMP + PPi + Octadecynoyl-CoA  (cytosol)

22. acyl-coenzyme A ligase (rxn09449_c0), EC 6.2.1.3
   ATP + CoA + ocdca => H+ + AMP + PPi + strcoa  (cytosol)

23. acyl-coenzyme A ligase (rxn09452_c0), EC 6.2.1.3
   ATP + CoA + ddca => H+ + AMP + PPi + Lauroyl-CoA  (cytosol)

24. fatty-acid--CoA ligase (decanoate), peroxisomal (rxn09453_c0), EC 6.2.1.3
   ATP + CoA + Decanoate => H+ + AMP + PPi + Decanoyl-CoA  (cytosol)

25. fatty-acid--CoA ligase (Iso-C16:1) (rxn10019_c0), EC 6.2.1.3
   ATP + CoA + Fatty acid (Iso-C16:1) <=> H+ + AMP + PPi + Iso-C16:1 CoA  (cytosol)

26. fatty-acid--CoA ligase (anteiso-C17:1) (rxn10020_c0), EC 6.2.1.3
   ATP + CoA + Fatty acid (Anteiso-C17:1) <=> H+ + AMP + PPi + Anteiso-C17:1 CoA  (cytosol)

27. fatty-acid--CoA ligase (Iso-C17:1) (rxn10021_c0), EC 6.2.1.3
   ATP + CoA + Fatty acid (Iso-C17:1) <=> H+ + AMP + PPi + Iso-C17:1 CoA  (cytosol)

28. fatty-acid--CoA ligase (Iso-C14:0) (rxn10404_c0), EC 6.2.1.3
   ATP + CoA + fa1 => AMP + PPi + Iso-C14:0 CoA  (cytosol)

29. fatty-acid--CoA ligase (anteiso-C15:0) (rxn10405_c0), EC 6.2.1.3
   ATP + CoA + fa4 => AMP + PPi + Anteiso-C15:0 CoA  (cytosol)

30. fatty-acid--CoA ligase (Iso-C15:0) (rxn10406_c0), EC 6.2.1.3
   ATP + CoA + fa3 => AMP + PPi + Iso-C15:0 CoA  (cytosol)

31. fatty-acid--CoA ligase (Iso-C16:0) (rxn10407_c0), EC 6.2.1.3
   ATP + CoA + fa6 => AMP + PPi + Iso-C16:0 CoA  (cytosol)

32. fatty-acid--CoA ligase (Iso-C17:0) (rxn10409_c0), EC 6.2.1.3
   ATP + CoA + fa11 => AMP + PPi + Iso-C17:0 CoA  (cytosol)

33. acyl coa transferase (c18:1(c9)) (rxn12282_c0), EC 6.2.1.3
   ATP + CoA + Oleate => H+ + AMP + PPi + cis-octadec-9-enoyl-coa  (cytosol)